Ubiquinone and other terpenoid-quinone biosynthesis in [Firmicutes] bacterium CAG:536 (metagenomic species pangenome msp_0938)
Subsystem of Gut microbiome atlas model msp_0938, a genome-scale metabolic model of [Firmicutes] bacterium CAG:536 (metagenomic species pangenome msp_0938). It holds 8 reactions.
The model file names no subsystems; reactions are grouped by the subsystem or pathway that their identifiers have in BiGG, VMH, KEGG or MetaCyc, so a group may be only a fragment of its pathway.

- 2-Oxoglutarate + L-Tyrosine <=> L-Glutamate + p-hydroxyphenylpyruvate in the cytosol. L-Tyrosine:2-oxoglutarate aminotransferase (EC 2.6.1.1, 2.6.1.1, 2.6.1.9, 2.6.1.5, 2.6.1.57, 2.6.1.9), no gene assigned.
- S-Adenosyl-L-methionine + 2-Octaprenyl-6-methoxy-1,4-benzoquinone => S-Adenosyl-homocysteine + H+ + 2-Octaprenyl-3-methyl-6-methoxy-1,4-benzoquinone in the cytosol. rxn03397 (EC 2.1.1.-), no gene assigned.
- 4-Hydroxybenzoate + Farnesylfarnesylgeraniol => PPi + 3-Octaprenyl-4-hydroxybenzoate in the cytosol. Hydroxybenzoate octaprenyltransferase (EC 2.5.1.-), no gene assigned.
- S-Adenosyl-L-methionine + Demethylphylloquinone => S-Adenosyl-homocysteine + H+ + Vitamin K1 in the cytosol. rxn04674 (EC 2.1.1.-), no gene assigned.
- S-Adenosyl-L-methionine + gamma-Tocopherol => S-Adenosyl-homocysteine + H+ + Vitamin E in the cytosol. S-adenosyl-L-methionine:gamma-tocopherol 5-O-methyltransferase (EC 2.1.1.95), no gene assigned.
- S-Adenosyl-L-methionine + H+ + 2dmmq7 => S-Adenosyl-homocysteine + mql7 in the cytosol. s-adenosylmethione:2-demethylmenaquinol methyltransferase (EC 2.1.1.-), no gene assigned.
- S-Adenosyl-L-methionine + delta-Tocopherol => S-Adenosyl-homocysteine + H+ + beta-Tocopherol in the cytosol. rxn07335 (EC 2.1.1.95), no gene assigned.
- 2-Oxoglutarate + H+ + Isochorismate => CO2 + 2-Succinyl-5-enolpyruvyl-6-hydroxy-3-cyclohexene-1-carboxylate in the cytosol. 2-succinyl-5-enolpyruvyl-6-hydroxy-3-cyclohexene-1-carboxylate (EC 2.2.1.9), no gene assigned.